A KEGG organism pathway
Organism: Bacillus sp. HBCD-sjtu (Prokaryotes > Bacteria > Bacilli > Bacillus)
Projected from a reference pathway through KEGG orthologs, so not all of it need apply to this organism.
Only part of this genome's gene assignments is listed here.

Reaction sequence 1 (genes listed for only part of it)
Step 1: Glycine + Lipoylprotein => [Protein]-S8-aminomethyldihydrolipoyllysine + CO2. Reaction R03425.
Step 2: [Protein]-S8-aminomethyldihydrolipoyllysine + Tetrahydrofolate <=> Dihydrolipoylprotein + 5,10-Methylenetetrahydrofolate + Ammonia (R04125, EC 2.1.2.10). Catalysed by glycine cleavage system T protein (aminomethyltransferase): gcvT (CU648_07565).
Step 3: Dihydrolipoylprotein <=> Lipoylprotein. Dihydrolipoylprotein + NAD+ <=> Lipoylprotein + NADH + H+ (R03815, EC 1.8.1.4). Catalysed by dihydrolipoyl dehydrogenase: lpdA (CU648_00175), lpdA (CU648_06190), lpdA (CU648_07230).
Step 4: From the substrate of step 2: Glycine + Tetrahydrofolate => Ammonia + 5,10-Methylenetetrahydrofolate. Glycine + Tetrahydrofolate + NAD+ <=> 5,10-Methylenetetrahydrofolate + Ammonia + CO2 + NADH + H+ (R01221, EC 1.4.1.27). Catalysed by dihydrolipoyl dehydrogenase: lpdA; glycine cleavage system T protein (aminomethyltransferase): gcvT; glycine cleavage system H protein: gcvH (CU648_11740).

Further reactions
Enzyme N6-(dihydrolipoyl)lysine <=> Enzyme N6-(lipoyl)lysine. Enzyme N6-(dihydrolipoyl)lysine + NAD+ <=> Enzyme N6-(lipoyl)lysine + NADH + H+ (R07618, EC 1.8.1.4). Catalysed by dihydrolipoyl dehydrogenase: lpdA.

The pathway described above: Lipoic acid metabolism - Bacillus sp. HBCD-sjtu
KEGG pathway bahb00785
Class: Metabolism > Metabolism of cofactors and vitamins
